2702.337 (emmamglass/Gardnerella_Pangenome): Selenocompound metabolism
Organism: Gardnerella vaginalis
6 reactions and 15 genes.
The model file names no subsystems; reactions are grouped by the subsystem or pathway that their identifiers have in BiGG, VMH, KEGG or MetaCyc, so a group may be only a fragment of its pathway.
Identifiers like gak:X907_0578 are KEGG genes, often of other species, which seem to stand in for this genome's matching genes.

1. ATP:selenate adenylyltransferase (rxn23129_c), EC 2.7.7.4
   Selenate + ATP <=> PPi + Adenylylselenate  (cytosol)
   Genes: gak:X907_0578 or rpe:RPE_1761 or abq:ABAZ39_06030 or pmob:HG718_01310 or azt:TSH58p_03810

2. Hydrogen selenide:NADP+ oxidoreductase (rxn32752_c), EC 1.8.1.-, 1.8.1.9
   Selenite + 3 NADPH + 4 H+ <=> Selenide + 3 H2O + 3 NADP  (cytosol)
   Genes: cmr:Cycma_1744 or gvg:HMPREF0421_20118 or psyh:D0S48_18060 or tsm:ASU32_13775

3. CHLREDRAFT_179884 aminotransferase-like protein [SP:A8JGE3_CHLRE] (rxn34306_c), EC 4.4.1.16
   Selenocysteine + AH2 <=> A + L-Alanine + Selenide  (cytosol)
   Genes: cuj:CUL131002_1183c or gvh:HMPREF9231_1026 or rvi:RVIR1_05940

4. methaneselenol:NADP+ oxidoreductase (rxn16213_c), EC 1.8.1.9
   Methylselenic acid + 2 NADPH + 3 H+ <=> Methaneselenol + 2 H2O + 2 NADP  (cytosol)
   Genes: cmr:Cycma_1744 or gvg:HMPREF0421_20118 or psyh:D0S48_18060 or tsm:ASU32_13775

5. 5-methyltetrahydropteroyltri-L-glutamate:L-selenohomocysteine Se-methyltransferase (rxn16206_c), EC 2.1.1.13, 2.1.1.14
   5-Methyltetrahydropteroyltri-L-glutamate + Selenohomocysteine <=> Tetrahydropteroyltri-L-glutamate + Selenomethionine  (cytosol)
   Genes: daa:AKL17_2636 or gvh:HMPREF9231_0819

6. Selenomethionine:tRNAMet ligase (AMP-forming) (rxn06781_c), EC 6.1.1.10
   ATP + 2 H+ + Selenomethionine + tRNA(Met) <=> Selenomethionyl-tRNA(Met) + PPi + AMP  (cytosol)
   Genes: gvg:HMPREF0421_20283